Sulfur metabolism - Streptomyces sp. 71268
KEGG pathway strz00920
Organism: Streptomyces sp. 71268 (Prokaryotes > Bacteria > Actinomycetota > Streptomyces)
Projected from a reference pathway through KEGG orthologs, so not all of it need apply to this organism.
Only part of this genome's gene assignments is listed here.
Class: Metabolism > Energy metabolism

Sulfur is an essential element for life and the metabolism of organic sulfur compounds plays an important role in the global sulfur cycle. Sulfur occurs in various oxidation states ranging from +6 in sulfate to -2 in sulfide (H2S). Sulfate reduction can occur in both an energy consuming assimilatory pathway and an energy producing dissimilatory pathway. The assimilatory pathway, which is found in a wide range of organisms, produces reduced sulfur compounds for the biosynthesis of S-containing amino acids and does not lead to direct excretion of sulfide. In the dissimilatory pathway, which is restricted to obligatory anaerobic bacterial and archaeal lineages, sulfate (or sulfur) is the terminal electron acceptor of the respiratory chain producing large quantities of inorganic sulfide. Both pathways start from the activation of sulfate by reaction with ATP to form adenylyl sulfate (APS). In the assimilatory pathway APS is converted to 3'-phosphoadenylyl sulfate (PAPS) and then reduced to sulfite, and sulfite is further reduced to sulfide by the assimilatory sulfite reductase. In the dissimilatory pathway APS is directly reduced to sulfite, and sulfite is further reduced to sulfide by the dissimilatory sulfite reductase. The capacity for oxidation of sulfur is quite widespread among bacteria and archaea, comprising phototrophs and chemolithoautotrophs. The SOX (sulfur-oxidation) system is a well-known sulfur oxidation pathway and is found in both photosynthetic and non-photosynthetic sulfur-oxidizing bacteria. Green sulfur bacteria and purple sulfur bacteria carry out anoxygenic photosynthesis with reduced sulfur compounds such as sulfide and elemental sulfur, as well as thiosulfate (in some species with the SOX system), as the electron donor for photoautotrophic growth. In some chemolithoautotrophic sulfur oxidizers (such as Thiobacillus denitrificans), it has been suggested that dissimilatory sulfur reduction enzymes operate in the reverse direction, forming a sulfur oxidation pathway from sulfite to APS and then to sulfate.

## Cysteine biosynthesis, serine => cysteine (module M00021, complete in this genome)
Step 1: L-Serine => O-Acetyl-L-serine. L-Serine + Acetyl-CoA <=> O-Acetyl-L-serine + CoA (R00586, EC 2.3.1.30). Catalysed by serine O-acetyltransferase: OYE22_24715.
Step 2: O-Acetyl-L-serine + Hydrogen sulfide => L-Cysteine. O-Acetyl-L-serine + Hydrogen sulfide <=> L-Cysteine + Acetate (R00897, EC 2.5.1.47). Catalysed by cysteine synthase: OYE22_02585.

## Assimilatory sulfate reduction, sulfate => H2S (module M00176, complete in this genome)
Step 1: Sulfate <=> Adenylyl sulfate. ATP + Sulfate <=> Diphosphate + Adenylyl sulfate (R00529, EC 2.7.7.4). Catalysed by sulfate adenylyltransferase subunit 2: cysD (OYE22_06040), cysD (OYE22_28660).
Step 2: Adenylyl sulfate => 3'-Phosphoadenylyl sulfate. ATP + Adenylyl sulfate <=> ADP + 3'-Phosphoadenylyl sulfate (R00509, EC 2.7.1.25). Catalysed by adenylylsulfate kinase: cysC (OYE22_06035), cysC (OYE22_28665).
Step 3: 3'-Phosphoadenylyl sulfate => Sulfite. Reaction R02021.
Step 4: Sulfite <=> Hydrogen sulfide. Reaction R00858 or R00859.

## Further reactions
  O-Succinyl-L-homoserine + Hydrogen sulfide => Succinate + L-Homocysteine. O-Succinyl-L-homoserine + Hydrogen sulfide <=> L-Homocysteine + Succinate (R01288, EC 2.5.1.48). Catalysed by cystathionine gamma-synthase: OYE22_11505.

## Modules complete in this genome
  Cysteine biosynthesis, serine => cysteine (M00021)
  Assimilatory sulfate reduction, sulfate => H2S (M00176)
